Organism: Homo sapiens
Category: Metabolite Pathway / Metabolic

Reactions and transport
1. NADH + Dihydroxyacetone phosphate + Hydrogen Ion => NAD + Glycerol 3-phosphate; catalyst: Glycerol-3-phosphate dehydrogenase [NAD(+)], cytoplasmic (GPD1)
2. Eicosanoyl-CoA + Glycerol 3-phosphate => Coenzyme A + LPA(20:0/0:0); catalyst: Glycerol-3-phosphate acyltransferase 1, mitochondrial (GPAM)
3. LPA(20:0/0:0) + Myristoleoyl-CoA => Coenzyme A + PA(20:0/14:1(9Z)); catalyst: 1-acyl-sn-glycerol-3-phosphate acyltransferase alpha (AGPAT1)
4. Water + PA(20:0/14:1(9Z)) => DG(20:0/14:1(9Z)/0:0) + Phosphate; catalyst: Phosphatidate phosphatase LPIN1 (LPIN1)
5. Eicosapentaenoyl-CoA + DG(20:0/14:1(9Z)/0:0) => Coenzyme A + TG(20:0/14:1(9Z)/20:5(5Z,8Z,11Z,14Z,17Z)); catalyst: Diacylglycerol O-acyltransferase 1 (DGAT1)

Linked pathways
Glycolysis via Dihydroxyacetone phosphate

Proteins
Glycerol-3-phosphate acyltransferase 1, mitochondrial (GPAM, Q9HCL2); Glycerol-3-phosphate dehydrogenase [NAD(+)], cytoplasmic (GPD1, P21695); 1-acyl-sn-glycerol-3-phosphate acyltransferase alpha (AGPAT1, Q99943); Diacylglycerol O-acyltransferase 1 (DGAT1, O75907); Phosphatidate phosphatase LPIN1 (LPIN1, Q14693)

Metabolites
Coenzyme A; DG(20:0/14:1(9Z)/0:0); Dihydroxyacetone phosphate; Eicosanoyl-CoA; Eicosapentaenoyl-CoA; Glycerol 3-phosphate; Hydrogen Ion; LPA(20:0/0:0); Myristoleoyl-CoA; NAD; NADH; PA(20:0/14:1(9Z)); Phosphate; TG(20:0/14:1(9Z)/20:5(5Z,8Z,11Z,14Z,17Z)); Water

Description
A triglyceride (TG, triacylglycerol, TAG, or triacylglyceride) is an ester derived from glycerol and three fatty acids. Triglycerides are the main constituents of body fat in humans and other animals, as well as vegetable fat. They are also present in the blood to enable the bidirectional transference of adipose fat and blood glucose from the liver, and are a major component of human skin oils. (Wikipedia) De novo biosynthesis of triglycerides is also known as the phosphatidic acid pathway, and it is mainly associated with the liver and adipose tissue. All membrane-localized enzymes are coloured dark green in the image. First, dihydroxyacetone phosphate (or glycerone phosphate) from glycolysis is used by the cytosolic enzyme glycerol-3-phosphate dehydrogenase [NAD(+)] to synthesize sn-glycerol 3-phosphate. Second, the mitochondrial outer membrane enzyme glycerol-3-phosphate acyltransferase esterifies an acyl-group to the sn-1 position of sn-glycerol 3-phosphate to form 1-acyl-sn-glycerol 3-phosphate (lysophosphatidic acid or LPA). The next three steps are localized to the endoplasmic reticulum membrane. The enzyme 1-acyl-sn-glycerol-3-phosphate acyltransferase converts LPA into phosphatidic acid (1,2-diacyl-sn-glycerol 3-phosphate) by esterifying an acyl-group to the sn-2 position of the glycerol backbone. Next, magnesium-dependent phosphatidate phosphatase catalyzes the conversion of phosphatidic acid into diacylglycerol. Last, the enzyme diacylglycerol O-acyltransferase synthesizes triacylglycerol from diacylglycerol and a fatty acyl-CoA.

References
PMID 18238778, PMID 21873652, PMID 16214399, PMID 8944226, PMID 24549054, PMID 7772607, PMID 14702039, PMID 17974005

Pathway: De Novo Triacylglycerol Biosynthesis TG(20:0/14:1(9Z)/20:5(5Z,8Z,11Z,14Z,17Z)) (SMP0019041, PW019916)